A KEGG organism pathway
Organism: Exiguobacterium sp. N4-1P (Prokaryotes > Bacteria > Bacilli > Exiguobacterium)
The steps and any description are KEGG's general ones. This genome's genes are matched to them by orthology.
Only part of this genome's gene assignments is listed here.

Genes
  A0126_10835: DNA polymerase I [K02335; EC 2.7.7.7]
  mfd (A0126_00250): transcription-repair coupling factor (superfamily II helicase) [K03723; EC 5.6.2.4]
  mfd (A0126_15810): transcription-repair coupling factor (superfamily II helicase) [K03723; EC 5.6.2.4]

The pathway described above: Nucleotide excision repair - Exiguobacterium sp. N4-1P
KEGG pathway exi03420
Class: Genetic Information Processing > Replication and repair

Nucleotide excision repair (NER) is a mechanism to recognize and repair bulky DNA damage caused by compounds, environmental carcinogens, and exposure to UV-light. In humans hereditary defects in the NER pathway are linked to at least three diseases: xeroderma pigmentosum (XP), Cockayne syndrome (CS), and trichothiodystrophy (TTD). The repair of damaged DNA involves at least 30 polypeptides within two different sub-pathways of NER known as transcription-coupled repair (TCR-NER) and global genome repair (GGR-NER). TCR refers to the expedited repair of lesions located in the actively transcribed strand of genes by RNA polymerase II (RNAP II). In GGR-NER the first step of damage recognition involves XPC-hHR23B complex together with XPE complex (in prokaryotes, uvrAB complex). The following steps of GGR-NER and TCR-NER are similar.
